Metabolic pathways - Dasypus novemcinctus (nine-banded armadillo) (part 13 of 14)
KEGG pathway dnm01100
Organism: Dasypus novemcinctus (nine-banded armadillo) (Eukaryotes > Animals > Mammals > other Eutheria)
Genes are placed on KEGG's reference pathway by orthology. The organism may not use every step.

[Further reactions]
Linoleate <=> Phosphatidylcholine. Phosphatidylcholine + H2O <=> 1-Acyl-sn-glycero-3-phosphocholine + Linoleate (R07064, EC 3.1.1.4). Catalysed by secretory phospholipase A2: PLA2G2A, PLA2G5, PLA2G3, PLA2G2D, PLA2G12A, PLA2G2E, PLA2G2F, PLA2G2C, PLA2G1B, 101442673, PLA2G12B; phospholipase B1, membrane-associated: PLB1; cytosolic phospholipase A2: PLA2G4B, PLA2G4F, PLA2G4D, PLA2G4E, PLA2G4A; calcium-independent phospholipase A2: PLA2G6; HRAS-like suppressor 3: PLAAT3.
Glutaminyl-tRNA <=> L-Glutamine. ATP + L-Glutamine + tRNA(Gln) <=> AMP + Diphosphate + Glutaminyl-tRNA (R03652, EC 6.1.1.18). Catalysed by glutaminyl-tRNA synthetase: QARS1 (101421461).
L-Dopachrome <=> 5,6-Dihydroxyindole-2-carboxylate (R03673, EC 5.3.3.12). Catalysed by dopachrome tautomerase: DCT (101444242).
5,6-Dihydroxyindole-2-carboxylate <=> 5,6-Indolequinone-2-carboxylic acid. 2 5,6-Dihydroxyindole-2-carboxylate + Oxygen <=> 2 5,6-Indolequinone-2-carboxylic acid + 2 H2O (R08965, EC 1.14.18.-). Catalysed by tyrosinase-related protein 1: TYRP1 (101416874).
5,6-Dihydroxyindole <=> Indole-5,6-quinone. 2 5,6-Dihydroxyindole + Oxygen <=> 2 Indole-5,6-quinone + 2 H2O (R04884, EC 1.14.18.1). Catalysed by tyrosinase: TYR.
2-Dehydro-3-deoxy-L-fuconate <=> L-Fuconate. L-Fuconate <=> 2-Dehydro-3-deoxy-L-fuconate + H2O (R03688, EC 4.2.1.68). Catalysed by L-fuconate dehydratase: ENOSF1 (101441930).
Aminoacetone <=> Methylglyoxal. Aminoacetone + H2O + Oxygen <=> Methylglyoxal + Ammonia + Hydrogen peroxide (R02529, EC 1.4.3.21, 1.4.3.4). Catalysed by monoamine oxidase: 101433264, MAOB; primary-amine oxidase: AOC3, 101434388, AOC2.
Linoleoyl-CoA <=> gamma-Linolenoyl-CoA. Linoleoyl-CoA + 2 Ferrocytochrome b5 + Oxygen + 2 H+ <=> gamma-Linolenoyl-CoA + 2 Ferricytochrome b5 + 2 H2O (R03814, EC 1.14.19.3). Catalysed by acyl-CoA 6-desaturase (Delta-6 desaturase): FADS2 (101419118).
Phylloquinone <=> Phylloquinol. Phylloquinone + NADH + H+ <=> Phylloquinol + NAD+ (R03816, EC 1.6.5.2). Catalysed by NAD(P)H dehydrogenase (quinone): NQO1.
Tryparedoxin <=> Tryparedoxin disulfide. 2'-Deoxyribonucleoside diphosphate + Tryparedoxin disulfide + H2O <=> Ribonucleoside diphosphate + Tryparedoxin (R08363, EC 1.17.4.1). Catalysed by ribonucleoside-diphosphate reductase subunit M1: 101419077, RRM1; ribonucleoside-diphosphate reductase subunit M2: RRM2B, 101440622, RRM2.
Protein lysine <=> Protein N6-methyl-L-lysine. Protein lysine + S-Adenosyl-L-methionine <=> Protein N6-methyl-L-lysine + S-Adenosyl-L-homocysteine (R03875, EC 2.1.1.354, 2.1.1.355, 2.1.1.356, 2.1.1.357, 2.1.1.359, 2.1.1.360, 2.1.1.361, 2.1.1.364, 2.1.1.367, 2.1.1.370, 2.1.1.371, 2.1.1.60). Catalysed by [histone H3]-lysine9 N-methyltransferase (ecotropic virus integration site 1 protein): MECOM (101438899); [histone H3]-lysine4 N-trimethyltransferase ASH1L: ASH1L (101437622); [histone H3]-lysine4 N-trimethyltransferase MLL1: KMT2A (101421357); [histone H3]-lysine4 N-trimethyltransferase MLL2: KMT2D (101443835); [histone H3]-lysine4 N-trimethyltransferase MLL3: KMT2C (101426108); [histone H3]-lysine4 N-trimethyltransferase MLL5: KMT2E (101443711); [histone H3]-lysine9 N-trimethyltransferase SUV39H: SUV39H2 (101410810), SUV39H1 (101431137); [histone H3]-lysine9 N-trimethyltransferase EHMT: EHMT2 (101435395), EHMT1 (101444858); [histone H3]-lysine4 N-trimethyltransferase SETD1: SETD1B (101411688), SETD1A (101430254); [histone H3]-lysine36 N-trimethyltransferase: SETD2 (101433648); [histone H3]-lysine36 N-dimethyltransferase NSD2: NSD2 (101428447); [histone H3]-lysine4 N-dimethyltransferase / [histone H3]-lysine27 N-dimethyltransferase: NSD3 (101428090); [histone H3]-lysine4/36 N-trimethyltransferase SMYD: SMYD2 (101416512), 101417964, SMYD1 (101418108), SMYD3 (101438714); [histone H3]-lysine79 N-trimethyltransferase: DOT1L (101427615); [histone H4]-lysine20 N-methyltransferase SETD8: KMT5A (101414380); [histone H3]-lysine27 N-trimethyltransferase EZH2: EZH2 (101416064); [histone H3]-lysine4 N-methyltransferase: SETD7 (101421633); [histone H3]-lysine9 N-trimethyltransferase PRDM2: PRDM2 (101425441); [histone H3]-lysine36 N-dimethyltransferase SETMAR: 101423787; [histone H3]-lysine4 N-trimethyltransferase MLL4: KMT2B (101413650); [histone H3]-lysine36 N-dimethyltransferase NSD1: NSD1 (101436987); [histone H3]-lysine27 N-trimethyltransferase EZH1: EZH1 (101440065); [histone H3]-lysine9 N-trimethyltransferase SETDB2: SETDB2 (101445134); calmodulin-lysine N-methyltransferase: CAMKMT (101442205); [histone H4]-lysine20 N-methyltransferase PRDM6: PRDM6 (101439546); [histone H3]-lysine4 N-trimethyltransferase PRDM7/9: PRDM7 (101427800); [histone H3]-lysine9 N-methyltransferase: PRDM16 (101445231).
Protein N6-methyl-L-lysine <=> Protein N6,N6-dimethyl-L-lysine. S-Adenosyl-L-methionine + Protein N6-methyl-L-lysine <=> S-Adenosyl-L-homocysteine + Protein N6,N6-dimethyl-L-lysine (R04866, EC 2.1.1.354, 2.1.1.355, 2.1.1.356, 2.1.1.357, 2.1.1.359, 2.1.1.360, 2.1.1.362, 2.1.1.370, 2.1.1.371, 2.1.1.60). Catalysed by [histone H3]-lysine4 N-trimethyltransferase ASH1L: ASH1L; [histone H3]-lysine4 N-trimethyltransferase MLL1: KMT2A; [histone H3]-lysine4 N-trimethyltransferase MLL2: KMT2D; [histone H3]-lysine4 N-trimethyltransferase MLL3: KMT2C; [histone H3]-lysine4 N-trimethyltransferase MLL5: KMT2E; [histone H3]-lysine9 N-trimethyltransferase SUV39H: SUV39H2, SUV39H1; [histone H3]-lysine9 N-trimethyltransferase EHMT: EHMT2, EHMT1; [histone H3]-lysine4 N-trimethyltransferase SETD1: SETD1B, SETD1A; [histone H3]-lysine36 N-trimethyltransferase: SETD2; [histone H3]-lysine36 N-dimethyltransferase NSD2: NSD2; [histone H3]-lysine4 N-dimethyltransferase / [histone H3]-lysine27 N-dimethyltransferase: NSD3; [histone H3]-lysine4/36 N-trimethyltransferase SMYD: SMYD2, 101417964, SMYD1, SMYD3; [histone H3]-lysine79 N-trimethyltransferase: DOT1L; [histone H4]-N-methyl-L-lysine20 N-methyltransferase: KMT5C (101441925); [histone H3]-lysine27 N-trimethyltransferase EZH2: EZH2; [histone H3]-lysine9 N-trimethyltransferase PRDM2: PRDM2; [histone H3]-lysine36 N-dimethyltransferase SETMAR: 101423787; [histone H3]-lysine4 N-trimethyltransferase MLL4: KMT2B; [histone H3]-lysine36 N-dimethyltransferase NSD1: NSD1; [histone H3]-lysine27 N-trimethyltransferase EZH1: EZH1; [histone H3]-lysine9 N-trimethyltransferase SETDB2: SETDB2; calmodulin-lysine N-methyltransferase: CAMKMT; [histone H3]-lysine4 N-trimethyltransferase PRDM7/9: PRDM7.
Protein N6,N6-dimethyl-L-lysine <=> Protein N6,N6,N6-trimethyl-L-lysine. S-Adenosyl-L-methionine + Protein N6,N6-dimethyl-L-lysine <=> S-Adenosyl-L-homocysteine + Protein N6,N6,N6-trimethyl-L-lysine (R04867, EC 2.1.1.354, 2.1.1.355, 2.1.1.356, 2.1.1.359, 2.1.1.360, 2.1.1.366, 2.1.1.60). Catalysed by [histone H3]-lysine4 N-trimethyltransferase ASH1L: ASH1L; [histone H3]-lysine4 N-trimethyltransferase MLL1: KMT2A; [histone H3]-lysine4 N-trimethyltransferase MLL2: KMT2D; [histone H3]-lysine4 N-trimethyltransferase MLL3: KMT2C; [histone H3]-lysine4 N-trimethyltransferase MLL5: KMT2E; [histone H3]-lysine9 N-trimethyltransferase SUV39H: SUV39H2, SUV39H1; [histone H3]-lysine9 N-trimethyltransferase EHMT: EHMT2, EHMT1; [histone H3]-N6,N6-dimethyl-lysine9 N-methyltransferase: SETDB1 (101437951); [histone H3]-lysine4 N-trimethyltransferase SETD1: SETD1B, SETD1A; [histone H3]-lysine36 N-trimethyltransferase: SETD2; [histone H3]-lysine36 N-dimethyltransferase NSD2: NSD2; [histone H3]-lysine4 N-dimethyltransferase / [histone H3]-lysine27 N-dimethyltransferase: NSD3; [histone H3]-lysine4/36 N-trimethyltransferase SMYD: SMYD2, 101417964, SMYD1, SMYD3; [histone H3]-lysine79 N-trimethyltransferase: DOT1L; [histone H3]-lysine27 N-trimethyltransferase EZH2: EZH2; [histone H3]-lysine9 N-trimethyltransferase PRDM2: PRDM2; [histone H3]-lysine4 N-trimethyltransferase MLL4: KMT2B; [histone H3]-lysine36 N-dimethyltransferase NSD1: NSD1; [histone H3]-lysine27 N-trimethyltransferase EZH1: EZH1; [histone H3]-lysine9 N-trimethyltransferase SETDB2: SETDB2; calmodulin-lysine N-methyltransferase: CAMKMT; [histone H3]-lysine4 N-trimethyltransferase PRDM7/9: PRDM7.
Glutaminyl-tRNA <=> L-Glutamyl-tRNA(Gln). Glutaminyl-tRNA + L-Glutamate + Orthophosphate + ADP <=> L-Glutamyl-tRNA(Gln) + L-Glutamine + ATP + H2O (R03905, EC 6.3.5.7). Catalysed by aspartyl-tRNA(Asn)/glutamyl-tRNA(Gln) amidotransferase subunit A: QRSL1 (101443519); aspartyl-tRNA(Asn)/glutamyl-tRNA(Gln) amidotransferase subunit B: GATB (101435542); aspartyl-tRNA(Asn)/glutamyl-tRNA(Gln) amidotransferase subunit C: GATC (101432142).
Chondroitin <=> Dermatan (R04104, EC 5.1.3.19). Catalysed by chondroitin-glucuronate 5-epimerase: DSEL (101433307), DSE (101436803).
3-Hydroxyisovaleryl-CoA <=> 3-Methylcrotonyl-CoA. 3-Hydroxyisovaleryl-CoA <=> 3-Methylcrotonyl-CoA + H2O (R04137, EC 4.2.1.17). Catalysed by enoyl-CoA hydratase: ECHS1; enoyl-CoA hydratase / 3-hydroxyacyl-CoA dehydrogenase / 3,2-trans-enoyl-CoA isomerase: EHHADH; enoyl-CoA hydratase / long-chain 3-hydroxyacyl-CoA dehydrogenase: HADHA.
2-Acyl-1-alkyl-sn-glycero-3-phosphate <=> 1-Alkyl-2-acylglycerol. 2-Acyl-1-alkyl-sn-glycero-3-phosphate + H2O <=> 1-Alkyl-2-acylglycerol + Orthophosphate (R04162, EC 3.1.3.4). Catalysed by phospholipid phosphatase: PLPP3, PLPP2, 101439928, PLPP1.
Globoside <=> alpha-D-Galactosyl-(1->4)-beta-D-galactosyl-(1->4)-beta-D-glucosyl-(1<->1)-ceramide. alpha-D-Galactosyl-(1->4)-beta-D-galactosyl-(1->4)-beta-D-glucosyl-(1<->1)-ceramide + N-Acetyl-D-galactosamine <=> Globoside + H2O (R04184, EC 3.2.1.52). Catalysed by hexosaminidase: HEXB, HEXA.
alpha-D-Galactosyl-(1->4)-beta-D-galactosyl-(1->4)-beta-D-glucosyl-(1<->1)-ceramide <=> Lactosylceramide. alpha-D-Galactosyl-(1->4)-beta-D-galactosyl-(1->4)-beta-D-glucosyl-(1<->1)-ceramide + H2O <=> D-Galactose + Lactosylceramide (R03618, EC 3.2.1.22). Catalysed by alpha-galactosidase: GLA.
(2S,3S)-3-Hydroxy-2-methylbutanoyl-CoA <=> 2-Methylacetoacetyl-CoA. (2S,3S)-3-Hydroxy-2-methylbutanoyl-CoA + NAD+ <=> 2-Methylacetoacetyl-CoA + NADH + H+ (R04203, EC 1.1.1.178, 1.1.1.35). Catalysed by 3-hydroxyacyl-CoA dehydrogenase: HADH; enoyl-CoA hydratase / 3-hydroxyacyl-CoA dehydrogenase / 3,2-trans-enoyl-CoA isomerase: EHHADH; 3-hydroxyacyl-CoA dehydrogenase / 3-hydroxy-2-methylbutyryl-CoA dehydrogenase: 101437023, HSD17B10 (101443695).
(2S,3S)-3-Hydroxy-2-methylbutanoyl-CoA <=> 2-Methylbut-2-enoyl-CoA. (2S,3S)-3-Hydroxy-2-methylbutanoyl-CoA <=> 2-Methylbut-2-enoyl-CoA + H2O (R04204, EC 4.2.1.17). Catalysed by enoyl-CoA hydratase: ECHS1; enoyl-CoA hydratase / 3-hydroxyacyl-CoA dehydrogenase / 3,2-trans-enoyl-CoA isomerase: EHHADH; enoyl-CoA hydratase / long-chain 3-hydroxyacyl-CoA dehydrogenase: HADHA.
2-Methylbut-2-enoyl-CoA <=> (S)-2-Methylbutanoyl-CoA. (S)-2-Methylbutanoyl-CoA + Acceptor <=> 2-Methylbut-2-enoyl-CoA + Reduced acceptor (R03172, EC 1.3.8.1, 1.3.8.5, 1.3.8.7). Catalysed by butyryl-CoA dehydrogenase: ACADS; acyl-CoA dehydrogenase: ACADM; short-chain 2-methylacyl-CoA dehydrogenase: ACADSB.
2-Aminoethylphosphonate <=> CMP-2-aminoethylphosphonate. CTP + 2-Aminoethylphosphonate <=> Diphosphate + CMP-2-aminoethylphosphonate (R04247, EC 2.7.7.14). Catalysed by ethanolamine-phosphate cytidylyltransferase: PCYT2.
CMP-2-aminoethylphosphonate <=> Diacylglyceryl-2-aminoethylphosphonate. CMP-2-aminoethylphosphonate + 1,2-Diacyl-sn-glycerol <=> CMP + Diacylglyceryl-2-aminoethylphosphonate (R04920, EC 2.7.8.1). Catalysed by ethanolaminephosphotransferase: SELENOI; choline/ethanolamine phosphotransferase: CEPT1.
trans-3-Hydroxy-L-proline <=> 1-Pyrroline-2-carboxylate. trans-3-Hydroxy-L-proline <=> 1-Pyrroline-2-carboxylate + H2O (R04374, EC 4.2.1.77). Catalysed by trans-L-3-hydroxyproline dehydratase: L3HYPDH (101430455).
1-(1-Alkenyl)-sn-glycero-3-phosphoethanolamine <=> O-1-Alk-1-enyl-2-acyl-sn-glycero-3-phosphoethanolamine. Acyl-CoA + 1-(1-Alkenyl)-sn-glycero-3-phosphoethanolamine <=> CoA + O-1-Alk-1-enyl-2-acyl-sn-glycero-3-phosphoethanolamine (R04413, EC 2.3.1.121). Catalysed by lysophospholipid acyltransferase: LPCAT4.
O-1-Alk-1-enyl-2-acyl-sn-glycero-3-phosphoethanolamine <=> 1-Alkyl-2-acylglycerophosphoethanolamine. 1-Alkyl-2-acylglycerophosphoethanolamine + 2 Ferrocytochrome b5 + Oxygen + 2 H+ <=> O-1-Alk-1-enyl-2-acyl-sn-glycero-3-phosphoethanolamine + 2 Ferricytochrome b5 + 2 H2O (R04571, EC 1.14.19.77). Catalysed by plasmanylethanolamine desaturase: PEDS1 (105746476).
O-1-Alk-1-enyl-2-acyl-sn-glycero-3-phosphoethanolamine <=> 1-Alkenyl-2-acylglycerol. O-1-Alk-1-enyl-2-acyl-sn-glycero-3-phosphoethanolamine + CMP <=> 1-Alkenyl-2-acylglycerol + CDP-ethanolamine (R07384, EC 2.7.8.1). Catalysed by ethanolaminephosphotransferase: SELENOI; choline/ethanolamine phosphotransferase: CEPT1.
O-1-Alk-1-enyl-2-acyl-sn-glycero-3-phosphoethanolamine <=> 2-Acyl-1-(1-alkenyl)-sn-glycero-3-phosphate. O-1-Alk-1-enyl-2-acyl-sn-glycero-3-phosphoethanolamine + H2O <=> 2-Acyl-1-(1-alkenyl)-sn-glycero-3-phosphate + Ethanolamine (R07385, EC 3.1.4.4). Catalysed by phospholipase D1/2: 101441754, PLD2; phospholipase D3/4: PLD4, PLD3.
Phosphatidylinositol-3,4,5-trisphosphate <=> 1-Phosphatidyl-D-myo-inositol 4,5-bisphosphate. Phosphatidylinositol-3,4,5-trisphosphate + H2O <=> 1-Phosphatidyl-D-myo-inositol 4,5-bisphosphate + Orthophosphate (R04513, EC 3.1.3.67). Catalysed by phosphatidylinositol-3,4,5-trisphosphate 3-phosphatase and dual-specificity protein phosphatase PTEN: PTEN.
Phosphatidylinositol-3,4,5-trisphosphate <=> 1-Phosphatidyl-D-myo-inositol 4,5-bisphosphate. ATP + 1-Phosphatidyl-D-myo-inositol 4,5-bisphosphate <=> ADP + Phosphatidylinositol-3,4,5-trisphosphate (R04545, EC 2.7.1.153). Catalysed by phosphatidylinositol-4,5-bisphosphate 3-kinase catalytic subunit alpha/beta/delta: PIK3CB (101426945), PIK3CD (101443761), PIK3CA (101444276); phosphatidylinositol-4,5-bisphosphate 3-kinase catalytic subunit gamma: PIK3CG (101416053).
D-Galactosyl-N-acetyl-D-galactosaminyl-(N-acetylneuraminyl)-D-galactosyl-D-glucosylceramide <=> N-Acetyl-D-galactosaminyl-(N-acetylneuraminyl)-D-galactosyl-D-glucosylceramide. D-Galactosyl-N-acetyl-D-galactosaminyl-(N-acetylneuraminyl)-D-galactosyl-D-glucosylceramide + H2O <=> N-Acetyl-D-galactosaminyl-(N-acetylneuraminyl)-D-galactosyl-D-glucosylceramide + D-Galactose (R04633, EC 3.2.1.23). Catalysed by beta-galactosidase: GLB1.
N-Acetyl-D-galactosaminyl-(N-acetylneuraminyl)-D-galactosyl-D-glucosylceramide <=> GM3. N-Acetyl-D-galactosaminyl-(N-acetylneuraminyl)-D-galactosyl-D-glucosylceramide + H2O <=> GM3 + N-Acetyl-D-galactosamine (R04586, EC 3.2.1.52). Catalysed by hexosaminidase: HEXB, HEXA.
GM3 <=> Lactosylceramide. Lactosylceramide + N-Acetylneuraminate <=> GM3 + H2O (R03491, EC 3.2.1.18). Catalysed by sialidase-1: NEU1; sialidase-2/3/4: NEU4, NEU3.
Tetrahydrocortisone <=> 17alpha,21-Dihydroxy-5beta-pregnane-3,11,20-trione. Tetrahydrocortisone + NAD+ <=> 17alpha,21-Dihydroxy-5beta-pregnane-3,11,20-trione + NADH + H+ (R04829, EC 1.1.1.50). Catalysed by 3alpha-hydroxysteroid 3-dehydrogenase / chlordecone reductase: 101426998.
17alpha,21-Dihydroxy-5beta-pregnane-3,11,20-trione <=> Cortisone. 17alpha,21-Dihydroxy-5beta-pregnane-3,11,20-trione + NADP+ <=> Cortisone + NADPH + H+ (R02893, EC 1.3.1.3). Catalysed by 3-oxo-5-beta-steroid 4-dehydrogenase: AKR1D1.
Tetrahydrocortisone <=> 17alpha,21-Dihydroxy-5beta-pregnane-3,11,20-trione. Tetrahydrocortisone + NADP+ <=> 17alpha,21-Dihydroxy-5beta-pregnane-3,11,20-trione + NADPH + H+ (R04830, EC 1.1.1.50). Catalysed by 3alpha-hydroxysteroid 3-dehydrogenase / chlordecone reductase: 101426998.
Urocortisol <=> Dihydrocortisol. Urocortisol + NAD+ <=> Dihydrocortisol + NADH + H+ (R04832, EC 1.1.1.50). Catalysed by 3alpha-hydroxysteroid 3-dehydrogenase / chlordecone reductase: 101426998.
Dihydrocortisol <=> Cortisol. Dihydrocortisol + NADP+ <=> Cortisol + NADPH + H+ (R02841, EC 1.3.1.3). Catalysed by 3-oxo-5-beta-steroid 4-dehydrogenase: AKR1D1.
Urocortisol <=> Dihydrocortisol. Urocortisol + NADP+ <=> Dihydrocortisol + NADPH + H+ (R04833, EC 1.1.1.50). Catalysed by 3alpha-hydroxysteroid 3-dehydrogenase / chlordecone reductase: 101426998.
21-Deoxycortisol <=> 11beta-Hydroxyprogesterone. 21-Deoxycortisol + [Oxidized NADPH---hemoprotein reductase] + H2O <=> 11beta-Hydroxyprogesterone + [Reduced NADPH---hemoprotein reductase] + Oxygen (R04852, EC 1.14.14.19). Catalysed by steroid 17alpha-monooxygenase / 17alpha-hydroxyprogesterone deacetylase: CYP17A1.
5-Hydroxyindoleacetaldehyde <=> 5-Hydroxyindoleacetate. 5-Hydroxyindoleacetaldehyde + NAD+ + H2O <=> 5-Hydroxyindoleacetate + H+ + NADH (R04903, EC 1.2.1.3). Catalysed by aldehyde dehydrogenase (NAD+): ALDH3A2, ALDH1B1, ALDH2; aldehyde dehydrogenase family 9 member A1: ALDH9A1; aldehyde dehydrogenase family 7 member A1: ALDH7A1.
5-Hydroxyindoleacetaldehyde <=> 5-Hydroxyindoleacetate. 5-Hydroxyindoleacetaldehyde + Oxygen + H2O <=> 5-Hydroxyindoleacetate + Hydrogen peroxide (R04904, EC 1.2.3.1). Catalysed by aldehyde oxidase: 101442318, 101443649, 101444097.
5-Hydroxykynurenamine <=> 4,6-Dihydroxyquinoline. 5-Hydroxykynurenamine + H2O + Oxygen <=> 4,6-Dihydroxyquinoline + Ammonia + Hydrogen peroxide + H2O (R04908, EC 1.4.3.4). Catalysed by monoamine oxidase: 101433264, MAOB.
5-Hydroxykynurenamine <=> 5-Hydroxykynurenine. 5-Hydroxykynurenamine + CO2 <=> 5-Hydroxykynurenine (R04909, EC 4.1.1.28). Catalysed by aromatic-L-amino-acid/L-tryptophan decarboxylase: DDC.
Se-Methyl-L-selenocysteine <=> Methaneselenol. Se-Methyl-L-selenocysteine + H2O <=> Pyruvate + Ammonia + Methaneselenol (R09366, EC 4.4.1.1, 4.4.1.13). Catalysed by kynurenine---oxoglutarate transaminase / cysteine-S-conjugate beta-lyase / glutamine---phenylpyruvate transaminase: 101428984, KYAT3, SPOUT1; cystathionine gamma-lyase: CTH.
L-Selenocystathionine <=> Selenohomocysteine. L-Selenocystathionine + H2O <=> Selenohomocysteine + Ammonia + Pyruvate (R04941, EC 4.4.1.13). Catalysed by kynurenine---oxoglutarate transaminase / cysteine-S-conjugate beta-lyase / glutamine---phenylpyruvate transaminase: 101428984, KYAT3, SPOUT1.
Selenohomocysteine <=> L-Selenomethionine. Selenohomocysteine + 5-Methyltetrahydropteroyltri-L-glutamate <=> L-Selenomethionine + Tetrahydropteroyltri-L-glutamate (R09365, EC 2.1.1.13). Catalysed by 5-methyltetrahydrofolate--homocysteine methyltransferase: MTR.
L-Selenomethionine <=> Methaneselenol. L-Selenomethionine + H2O <=> Methaneselenol + Ammonia + 2-Oxobutanoate (R04770, EC 4.4.1.1). Catalysed by cystathionine gamma-lyase: CTH.
L-Selenomethionine <=> Selenomethionyl-tRNA(Met). ATP + L-Selenomethionine + tRNA(Met) <=> AMP + Diphosphate + Selenomethionyl-tRNA(Met) (R04773, EC 6.1.1.10). Catalysed by methionyl-tRNA synthetase: MARS2 (101415207), MARS1 (101426150).
D-Urobilinogen <=> Bilirubin beta-diglucuronide. Bilirubin beta-diglucuronide + 2 H2O + 3 Reduced acceptor <=> D-Urobilinogen + 2 D-Glucuronate + 3 Acceptor (R04979, EC 3.2.1.31). Catalysed by beta-glucuronidase: GUSB.
GA1 <=> GA2. GA1 + H2O <=> GA2 + D-Galactose (R05112, EC 3.2.1.23). Catalysed by beta-galactosidase: GLB1.
GA2 <=> Lactosylceramide. GA2 + H2O <=> Lactosylceramide + N-Acetyl-D-galactosamine (R03492, EC 3.2.1.52). Catalysed by hexosaminidase: HEXB, HEXA.
trans-3-Chloroacrylic acid <=> trans-3-Chloroallyl aldehyde. trans-3-Chloroallyl aldehyde + H2O <=> trans-3-Chloroacrylic acid + 2 H+ (R05237, EC 1.2.1.3). Catalysed by aldehyde dehydrogenase (NAD+): ALDH3A2, ALDH1B1, ALDH2.
trans-3-Chloroallyl aldehyde <=> trans-3-Chloro-2-propene-1-ol. trans-3-Chloro-2-propene-1-ol + NAD+ <=> trans-3-Chloroallyl aldehyde + NADH + H+ (R05233, EC 1.1.1.1). Catalysed by S-(hydroxymethyl)glutathione dehydrogenase / alcohol dehydrogenase: ADH5.
cis-3-Chloroacrylic acid <=> cis-3-Chloroallyl aldehyde. cis-3-Chloroallyl aldehyde + H2O <=> cis-3-Chloroacrylic acid + 2 H+ (R05238, EC 1.2.1.3). Catalysed by aldehyde dehydrogenase (NAD+): ALDH3A2, ALDH1B1, ALDH2.
cis-3-Chloroallyl aldehyde <=> cis-3-Chloro-2-propene-1-ol. cis-3-Chloro-2-propene-1-ol + NAD+ <=> cis-3-Chloroallyl aldehyde + NADH + H+ (R05234, EC 1.1.1.1). Catalysed by S-(hydroxymethyl)glutathione dehydrogenase / alcohol dehydrogenase: ADH5.
Chloroacetic acid <=> Chloroacetaldehyde. Chloroacetaldehyde + NAD+ + H2O <=> Chloroacetic acid + NADH + H+ (R05286, EC 1.2.1.3). Catalysed by aldehyde dehydrogenase (NAD+): ALDH3A2, ALDH1B1, ALDH2.
cis-2-Chloro-4-carboxymethylenebut-2-en-1,4-olide <=> 2-Chloromaleylacetate. cis-2-Chloro-4-carboxymethylenebut-2-en-1,4-olide + H2O <=> 2-Chloromaleylacetate (R05511, EC 3.1.1.45). Catalysed by carboxymethylenebutenolidase: CMBL.
Reduced riboflavin <=> Riboflavin. Reduced riboflavin + NADP+ <=> Riboflavin + NADPH + H+ (R05707, EC 1.5.1.30). Catalysed by biliverdin reductase / flavin reductase: BLVRB.
1-Phosphatidyl-1D-myo-inositol 3,5-bisphosphate <=> 1-Phosphatidyl-1D-myo-inositol 3-phosphate. ATP + 1-Phosphatidyl-1D-myo-inositol 3-phosphate <=> ADP + 1-Phosphatidyl-1D-myo-inositol 3,5-bisphosphate (R05802, EC 2.7.1.150). Catalysed by 1-phosphatidylinositol-3-phosphate 5-kinase: PIKFYVE (101442598).
Sialyl-Tn antigen <=> Tn antigen. CMP-N-acetylneuraminate + Tn antigen <=> CMP + Sialyl-Tn antigen (R05911, EC 2.4.3.3). Catalysed by alpha-N-acetylgalactosaminide alpha-2,6-sialyltransferase (sialyltransferase 7A): ST6GALNAC1.
GD1a <=> GM1b. CMP-N-acetylneuraminate + GM1b <=> CMP + GD1a (R05959, EC 2.4.3.7). Catalysed by N-acetylgalactosaminide alpha-2,6-sialyltransferase (sialyltransferase 7C): ST6GALNAC3; N-acetylgalactosaminide alpha-2,6-sialyltransferase (sialyltransferase 7D): ST6GALNAC4; N-acetylgalactosaminide alpha-2,6-sialyltransferase (sialyltransferase 7E): ST6GALNAC5 (101426966).
Forssman antigen <=> Globoside. UDP-N-acetyl-D-galactosamine + Globoside <=> UDP + Forssman antigen (R05965, EC 2.4.1.88). Catalysed by globoside alpha-N-acetylgalactosaminyltransferase: GBGT1.
Forssman antigen <=> Globoside. H2O + Forssman antigen <=> N-Acetyl-D-galactosamine + Globoside (R05966, EC 3.2.1.49). Catalysed by alpha-N-acetylgalactosaminidase: NAGA (101412227).
Globo-H <=> Galactosylgloboside. GDP-L-fucose + Galactosylgloboside <=> GDP + Globo-H (R05968, EC 2.4.1.69). Catalysed by galactoside 2-L-fucosyltransferase 1/2: 101422926, FUT1, FUT2.
Sialyl-3-paragloboside <=> IV3NeuAc,III3Fuc-nLc4Cer. GDP-L-fucose + Sialyl-3-paragloboside <=> GDP + IV3NeuAc,III3Fuc-nLc4Cer (R06075, EC 2.4.1.65, 2.4.1.-). Catalysed by galactoside alpha-1,3-fucosyltransferase 4: FUT4; galactoside alpha-1,3-fucosyltransferase 5: 101445841; galactoside alpha-1,3-fucosyltransferase 7: FUT7 (101442811).
Type IA glycolipid <=> IV2Fuc-Lc4Cer. UDP-N-acetyl-D-galactosamine + IV2Fuc-Lc4Cer <=> UDP + Type IA glycolipid (R06167, EC 2.4.1.40). Catalysed by histo-blood group ABO system transferase: 101413351.
Type II A antigen <=> IV2Fuc-nLc4Cer. UDP-N-acetyl-D-galactosamine + IV2Fuc-nLc4Cer <=> UDP + Type II A antigen (R06187, EC 2.4.1.40). Catalysed by histo-blood group ABO system transferase: 101413351.
Gal-TypeIIA glycolipid <=> Type IIIH glycolipid. GDP-L-fucose + Gal-TypeIIA glycolipid <=> GDP + Type IIIH glycolipid (R06031, EC 2.4.1.69). Catalysed by galactoside 2-L-fucosyltransferase 1/2: 101422926, FUT1, FUT2.
Type IIIH glycolipid <=> Type IIIA glycolipid. UDP-N-acetyl-D-galactosamine + Type IIIH glycolipid <=> UDP + Type IIIA glycolipid (R06197, EC 2.4.1.40). Catalysed by histo-blood group ABO system transferase: 101413351.
20-HETE <=> Arachidonate. Arachidonate + [Reduced NADPH---hemoprotein reductase] + Oxygen <=> 20-HETE + [Oxidized NADPH---hemoprotein reductase] + H2O (R07041, EC 1.14.14.80). Catalysed by long-chain fatty acid omega-monooxygenase: CYP2U1 (101447840); long-chain fatty acid omega-monooxygenase: CYP4A11; phylloquinone omega-hydroxylase / docosahexaenoic acid omega-hydroxylase / leukotriene-B4 20-monooxygenase: 101441145.
11H-14,15-EETA <=> 15(S)-HPETE. 15(S)-HPETE <=> 11H-14,15-EETA (R07043, EC 1.14.14.1). Catalysed by cytochrome P450 family 2 subfamily C: 101414777, 101433008, 101433204, 101434138, 101434218, 101435423, 101436676, 101437101, 101437727; cytochrome P450 family 2 subfamily J: 101411038, 101437056, 101438656, 101439086, 101439781, 101440211, 101440653, 101447575.
15(S)-HPETE <=> Arachidonate. Arachidonate + Oxygen <=> 15(S)-HPETE (R01593, EC 1.13.11.33). Catalysed by arachidonate 15-lipoxygenase: ALOX15.
15(S)-HPETE <=> (15S)-15-Hydroxy-5,8,11-cis-13-trans-eicosatetraenoate. 2 Glutathione + 15(S)-HPETE <=> Glutathione disulfide + (15S)-15-Hydroxy-5,8,11-cis-13-trans-eicosatetraenoate + H2O (R07035, EC 1.11.1.12). Catalysed by phospholipid-hydroperoxide glutathione peroxidase: GPX4.
15(S)-HPETE <=> 15H-11,12-EETA (R07042, EC 1.14.14.1). Catalysed by cytochrome P450 family 2 subfamily C: 101414777, 101433008, 101433204, 101434138, 101434218, 101435423, 101436676, 101437101, 101437727; cytochrome P450 family 2 subfamily J: 101411038, 101437056, 101438656, 101439086, 101439781, 101440211, 101440653, 101447575.
15H-11,12-EETA <=> 11,12,15-THETA. 15H-11,12-EETA + H2O <=> 11,12,15-THETA (R07044, EC 1.14.14.1). Catalysed by cytochrome P450 family 2 subfamily J: 101411038, 101437056, 101438656, 101439086, 101439781, 101440211, 101440653, 101447575.
11H-14,15-EETA <=> 11,14,15-THETA. 11H-14,15-EETA + H2O <=> 11,14,15-THETA (R07045, EC 1.14.14.1). Catalysed by cytochrome P450 family 2 subfamily J: 101411038, 101437056, 101438656, 101439086, 101439781, 101440211, 101440653, 101447575.
19(S)-HETE <=> Arachidonate. Arachidonate + [Reduced NADPH---hemoprotein reductase] + Oxygen <=> 19(S)-HETE + [Oxidized NADPH---hemoprotein reductase] + H2O (R07046, EC 1.14.14.1, 1.14.14.80, 1.14.14.-). Catalysed by cytochrome P450 family 2 subfamily E1: CYP2E1 (101420221); cytochrome P450 family 2 subfamily J: 101411038, 101437056, 101438656, 101439086, 101439781, 101440211, 101440653, 101447575; long-chain fatty acid omega-monooxygenase: CYP2U1; long-chain fatty acid omega-monooxygenase: CYP4A11.
9(10)-EpOME <=> Linoleate. Linoleate + Oxygen + NADPH + H+ <=> 9(10)-EpOME + NADP+ + H2O (R07055, EC 1.14.14.1, 1.14.14.-). Catalysed by cytochrome P450 family 1 subfamily A2: 101424165, 101426385, 101432104; cytochrome P450 family 2 subfamily C: 101414777, 101433008, 101433204, 101434138, 101434218, 101435423, 101436676, 101437101, 101437727; cytochrome P450 family 2 subfamily E1: CYP2E1; cytochrome P450 family 2 subfamily J: 101411038, 101437056, 101438656, 101439086, 101439781, 101440211, 101440653, 101447575; cytochrome P450 family 3 subfamily A: 101412004, 101412143, 101442567, 101443605.
12(13)-EpOME <=> Linoleate. Linoleate + Oxygen + NADPH + H+ <=> 12(13)-EpOME + NADP+ + H2O (R07056, EC 1.14.14.1, 1.14.14.-). Catalysed by cytochrome P450 family 1 subfamily A2: 101424165, 101426385, 101432104; cytochrome P450 family 2 subfamily C: 101414777, 101433008, 101433204, 101434138, 101434218, 101435423, 101436676, 101437101, 101437727; cytochrome P450 family 2 subfamily E1: CYP2E1; cytochrome P450 family 2 subfamily J: 101411038, 101437056, 101438656, 101439086, 101439781, 101440211, 101440653, 101447575; cytochrome P450 family 3 subfamily A: 101412004, 101412143, 101442567, 101443605.
1-(1-Alkenyl)-sn-glycero-3-phosphoethanolamine <=> O-1-Alk-1-enyl-2-acyl-sn-glycero-3-phosphoethanolamine. O-1-Alk-1-enyl-2-acyl-sn-glycero-3-phosphoethanolamine + H2O <=> 1-(1-Alkenyl)-sn-glycero-3-phosphoethanolamine + Carboxylate (R07379, EC 3.1.1.4). Catalysed by secretory phospholipase A2: PLA2G2A, PLA2G5, PLA2G3, PLA2G2D, PLA2G12A, PLA2G2E, PLA2G2F, PLA2G2C, PLA2G1B, 101442673, PLA2G12B; phospholipase B1, membrane-associated: PLB1; cytosolic phospholipase A2: PLA2G4B, PLA2G4F, PLA2G4D, PLA2G4E, PLA2G4A; calcium-independent phospholipase A2: PLA2G6; HRAS-like suppressor 3: PLAAT3.
1-(1-Alkenyl)-sn-glycero-3-phosphoethanolamine <=> 1-(1-Alkenyl)-sn-glycerol. 1-(1-Alkenyl)-sn-glycero-3-phosphoethanolamine + H2O <=> 1-(1-Alkenyl)-sn-glycerol + Ethanolamine phosphate (R07380, EC 3.1.4.-). Catalysed by ectonucleotide pyrophosphatase/phosphodiesterase family member 6: ENPP6 (101440339).
1-(1-Alkenyl)-sn-glycero-3-phosphoethanolamine <=> 1-(1-Alkenyl)-sn-glycero-3-phosphate. 1-(1-Alkenyl)-sn-glycero-3-phosphoethanolamine + H2O <=> 1-(1-Alkenyl)-sn-glycero-3-phosphate + Ethanolamine (R07388, EC 3.1.4.39). Catalysed by ectonucleotide pyrophosphatase/phosphodiesterase family member 2: ENPP2 (101429963); lysophospholipase D: GDPD1 (101420898), GDPD3 (101435319).
(R)-Lipoate <=> Lipoyl-AMP. ATP + (R)-Lipoate <=> Diphosphate + Lipoyl-AMP (R07770, EC 6.3.1.20). Catalysed by medium-chain acyl-CoA ligase / lipoate-activating enzyme: 101415550, 101425882, 101440527.
4-Fluoromuconolactone <=> 2-Maleylacetate. 4-Fluoromuconolactone + H2O <=> 2-Maleylacetate + Hydrofluoric acid (R08121, EC 3.1.1.45). Catalysed by carboxymethylenebutenolidase: CMBL.
